# Base excision repair - Capnocytophaga sp. oral taxon 902
KEGG pathway capo03410
Organism: Capnocytophaga sp. oral taxon 902 (Prokaryotes > Bacteria > Bacteroidota > Capnocytophaga)
Genes are placed on KEGG's reference pathway by orthology. The organism may not use every step.
Class: Genetic Information Processing > Replication and repair

Base excision repair (BER) is the predominant DNA damage repair pathway for the processing of small base lesions, derived from oxidation and alkylation damages. BER is normally defined as DNA repair initiated by lesion-specific DNA glycosylases and completed by either of the two sub-pathways: short-patch BER where only one nucleotide is replaced and long-patch BER where 2-13 nucleotides are replaced. Each sub-pathway of BER relies on the formation of protein complexes that assemble at the site of the DNA lesion and facilitate repair in a coordinated fashion. This process of complex formation appears to provide an increase in specificity and efficiency to the BER pathway, thereby facilitating the maintenance of genome integrity by preventing the accumulation of highly toxic repair intermediates.

Genes:
* HW278_00960: endonuclease III [K10773; EC 3.2.2.-, 4.2.99.18]
* ung (HW278_11345): uracil-DNA glycosylase [K03648; EC 3.2.2.27]
* mutY (HW278_06435): A/G-specific adenine glycosylase [K03575; EC 3.2.2.31]
* xth (HW278_09405): exodeoxyribonuclease III [K01142; EC 3.1.11.2]
* polA (HW278_06755): DNA polymerase I [K02335; EC 2.7.7.7]
* recJ (HW278_03045): single-stranded-DNA-specific exonuclease RecJ [K07462; EC 3.1.-.-]
* ligA (HW278_09985): NAD-dependent DNA ligase LigA [K01972; EC 6.5.1.2]
